Ascorbate and aldarate metabolism in Acinetobacter baumannii OIFC065
Subsystem of AGORA2 Acinetobacter baumannii OIFC065, a genome-scale metabolic model of Acinetobacter baumannii OIFC065, version 2.01. It holds 5 reactions and 4 genes.

- L-Arabinonate <-> 2-Dehydro-3-deoxy-L-pentonate + H2O in the cytosol. L-Arabinonate hydro-lyase (EC 4.2.1.25), encoded by ACIN5065_RS23590.
- D-Galactarate -> 5-Dehydro-4-deoxy-D-glucarate + H2O in the cytosol. galactarate dehydratase (EC 4.2.1.42), encoded by ACIN5065_RS11180.
- 5-Dehydro-4-deoxy-D-glucarate + H+ -> 2,5-Dioxopentanoate + CO2 + H2O in the cytosol. 5-Dehydro-4-deoxy-D-glucarate hydro-lyase (decarboxylating), irreversible, encoded by ACIN5065_RS11195.
- D-glucarate(2-) -> 5-Dehydro-4-deoxy-D-glucarate + H2O in the cytosol. glucarate dehydratase (EC 4.2.1.40), encoded by ACIN5065_RS11190.
- D-glucarate(2-) -> 2-Dehydro-3-deoxy-D-glucarate + H2O in the cytosol. D-glucarate hydro-lyase (EC 4.2.1.40), encoded by ACIN5065_RS11190.

Genes: ACIN5065_RS23590, ACIN5065_RS11195, ACIN5065_RS11180, ACIN5065_RS11190